PSTv1 (gregmedlock/psy_recon): Glycine, serine and threonine metabolism
Organism: an organism or community that the file does not name
9 reactions and 12 genes.
The model file names no subsystems; reactions are grouped by the subsystem or pathway that their identifiers have in BiGG, VMH, KEGG or MetaCyc, so a group may be only a fragment of its pathway.

1. L-serine ammonia-lyase (rxn00165_c), EC 4.2.1.13, 4.3.1.17, 4.3.1.19
   L-Serine => NH3 + Pyruvate  (cytosol)
   Genes: PSPTO_1886 and PSPTO_1886

2. ATP:L-aspartate 4-phosphotransferase (rxn00337_c), EC 2.7.2.4
   ATP + L-Aspartate <=> 4-Phospho-L-aspartate + ADP  (cytosol)
   Genes: PSPTO_1843

3. Sarcosine:oxygen oxidoreductase (demethylating) (rxn00433_c), EC 1.5.3.1
   Sarcosine + H2O + O2 => Formaldehyde + H2O2 + Glycine  (cytosol)
   Genes: (PSPTO_0460 and PSPTO_0458) or (PSPTO_2452 and PSPTO_2450)

4. L-Arginine:glycine amidinotransferase (rxn00404_c), EC 2.1.4.1
   L-Arginine + Glycine <=> Ornithine + Glycocyamine  (cytosol)
   Genes: PSPTO_0873

5. glycine:oxygen oxidoreductase (deaminating) (rxn00269_c), EC 1.4.3.19, 1.4.3.2, 1.4.3.3
   H2O + O2 + Glycine => NH3 + H2O2 + Glyoxalate  (cytosol)
   Genes: PSPTO_1639

6. L-threonine acetaldehyde-lyase (glycine-forming) (rxn00541_c), EC 4.1.2.5
   L-Threonine <=> Glycine + Acetaldehyde  (cytosol)
   Genes: PSPTO_0410

7. 3-Phosphoserine:2-oxoglutarate aminotransferase (rxn02914_c), EC 2.6.1.52
   phosphoserine + 2-Oxoglutarate <=> 3-Phosphonooxypyruvate + L-Glutamate  (cytosol)
   Genes: PSPTO_1746

8. p-cumic alcohol:NAD+ oxidoreductase (rxn01867_c), EC 1.2.1.8
   Betaine aldehyde + H2O + NAD => BET + NADH + 2 H+  (cytosol)
   Genes: PSPTO_0728

9. L-Homoserine:NADP+ oxidoreductase (rxn01302_c), EC 1.1.1.3
   L-Homoserine + NADP <=> L-Aspartate4-semialdehyde + NADPH + H+  (cytosol)
   Genes: PSPTO_1480

Genes: PSPTO_1886, PSPTO_1843, PSPTO_0873, PSPTO_0460, PSPTO_0458, PSPTO_2452, PSPTO_2450, PSPTO_1746, PSPTO_0728, PSPTO_1639, PSPTO_1480, PSPTO_0410